Pathway: Sulfur cycle - Candidatus Moranella endobia PCVAL
KEGG pathway meo01320
Organism: Candidatus Moranella endobia PCVAL (Prokaryotes > Bacteria > Enterobacteria > Moranella)
The steps and any description are KEGG's general ones. This genome's genes are matched to them by orthology.
Only part of this genome's gene assignments is listed here.
Class: Pathway map

[Assimilatory sulfate reduction, sulfate => H2S (module M00176, partly present)]
1. Sulfate => Adenylyl sulfate. Reaction R00529.
2. Adenylyl sulfate => 3'-Phosphoadenylyl sulfate. Reaction R00509.
3. 3'-Phosphoadenylyl sulfate => Sulfite. Thioredoxin + 3'-Phosphoadenylyl sulfate <=> Thioredoxin disulfide + Sulfite + Adenosine 3',5'-bisphosphate (R02021, EC 1.8.4.8). Catalysed by phosphoadenosine phosphosulfate reductase: cysH (MPC_028).
4. Sulfite => Hydrogen sulfide. Hydrogen sulfide + 3 NADP+ + 3 H2O <=> Sulfite + 3 NADPH + 3 H+ (R00858, EC 1.8.1.2). Catalysed by sulfite reductase (NADPH) flavoprotein alpha-component: cysJ (MPC_030); sulfite reductase (NADPH) hemoprotein beta-component: cysI (MPC_029).
